biotin biosynthesis I in Niastella vici
Subsystem of 1703345.0 (lanl/friendlyNets), a genome-scale metabolic model of Niastella vici. It holds 10 reactions and 6 genes.
The model file names no subsystems; reactions are grouped by the subsystem or pathway that their identifiers have in BiGG, VMH, KEGG or MetaCyc, so a group may be only a fragment of its pathway.

1. biotin synthase, EC 2.8.1.6
   2 S-Adenosyl-L-methionine + L-Cysteine + Dethiobiotin → L-Alanine + 2 L-Methionine + BIOT + 2 5'-Deoxyadenosine  (cytosol)
   Genes: WP_081145429.1

2. rxn41452_c0, EC 2.1.1.197
   S-Adenosyl-L-methionine + Malonyl-acyl-carrierprotein- → S-Adenosyl-homocysteine + Malonyl-acp-methyl-ester  (cytosol)

3. 3-oxo-glutaryl-[acp] methyl ester synthase
   Malonyl-acp-methyl-ester + Malonyl-acyl-carrierprotein- ⇌ CO2 + ACP + 3-Ketoglutaryl-ACP-methyl-ester  (cytosol)
   Genes: WP_081146705.1 or WP_081155972.1

4. 3-oxo-glutaryl-[acp] methyl ester reductase, EC 1.1.1.100
   3-Ketoglutaryl-ACP-methyl-ester + NADPH + H+ ⇌ 3-Hydroxyglutaryl-ACP-methyl-ester + NADP  (cytosol)
   Genes: WP_081145603.1

5. RXN-11477, EC 4.2.1.59
   3-Hydroxyglutaryl-ACP-methyl-ester → H2O + Enoylglutaryl-ACP-methyl-esters  (cytosol)
   Genes: WP_081150966.1

6. RXN-11478, EC 1.3.1.10
   Enoylglutaryl-ACP-methyl-esters + NADPH + H+ ⇌ Glutaryl-ACP-methyl-esters + NADP  (cytosol)
   Genes: WP_081146474.1

7. RXN-11479, EC 2.3.1.41
   Malonyl-acyl-carrierprotein- + Glutaryl-ACP-methyl-esters → CO2 + ACP + 3-Ketopimeloyl-ACP-methyl-esters  (cytosol)

8. 3-oxo-pimeloyl-[acp] methyl ester reductase, EC 1.1.1.100
   3-Ketopimeloyl-ACP-methyl-esters + NADPH + H+ ⇌ NADP + 3-hydroxypimeloyl-ACP-methyl-esters  (cytosol)
   Genes: WP_081145603.1

9. RXN-11481, EC 4.2.1.59
   3-hydroxypimeloyl-ACP-methyl-esters → H2O + Enoylpimeloyl-ACP-methyl-esters  (cytosol)
   Genes: WP_081150966.1

10. RXN-11482, EC 1.3.1.10
   Enoylpimeloyl-ACP-methyl-esters + NADPH + H+ ⇌ O-[S-(6-methoxycarbonylhexanoyl)pantetheine-4'-phosphoryl]-L-serine(1-) residue + NADP  (cytosol)
   Genes: WP_081146474.1

Genes: WP_081145603.1, WP_081146474.1, WP_081150966.1, WP_081146705.1, WP_081155972.1, WP_081145429.1